Cardiolipin Biosynthesis CL(10:0/15:0/20:1(13Z)/27:1(9Z)) (SMP0004081, PW004879)

Organism: Saccharomyces cerevisiae
Category: Metabolite Pathway / Metabolic

Summary
The biosynthesis of cardiolipin (CL) begins in the endoplasmic reticulum. Glycerone phosphate interacts with an NADPH resulting in the release of NADP and glycerol 3-phosphate. Glycerol 3-phosphate reacts with glycerol-3-phosphate O-acyltransferase resulting in the release of 1-acyl-sn-glycerol 3-phosphate (lysophosphatidic acid or LysoPA). The resulting compound reacts with an acyl-CoA via lysophosphatidate acyltransferase, resulting in the release of a phosphatidic acid (PA or 1,2-diacyl-sn-glycerol 3-phosphate). Phosphatidic acid is transported to the mitochondrial outer membrane. Once in, it gets transported into the mitochondrial inner membrane. The phosphatidic acid reacts with cytidine triphosphate through a phosphatidate cytidyltransferase resulting in the release of a CDP-diacylglycerol (CDP-DG). The resulting compound reacts with a glycerol 3-phosphate through a CDP-diacylglycerol-glycerol-3-phosphate 3-phosphatidyltransferase resulting in the release of cytidine monophosphate and phosphatidylglycerophosphate (PGP). PGP reacts with phosphatidylglycerophosphatase GEP4 resulting in the release of phosphatidylglycerol (PG). PG reacts with a CDP-DG through a cardiolipin synthase resulting in the release of CL and cytidine monophosphate. Cardiolipin remodelling begins with the removal of an acyl chain to form 1-monolysocardiolipin (1-MLCL) via the lipase Cld1p. This is followed by the enzyme Taz1p transferring an acyl chain from a phospholipid (e.g. phosphatidylcholine) to reform cardiolipin.

Proteins
Glycerol-3-phosphate O-acyltransferase 2 (GPT2, P36148); Glycerol-3-phosphate O-acyltransferase 1 (SCT1, P32784); acyl-CoA:lyso-phospholipid acyltransferase (ALE1, Q08548); Probable 1-acyl-sn-glycerol-3-phosphate acyltransferase (SLC1, P33333); Lipase 4 (TGL4, P36165); Lysophosphatidic acid:oleoyl-CoA acyltransferase 1 (LOA1, Q06508); Lipase 5 (TGL5, Q12043); CDP-diacylglycerol--glycerol-3-phosphate 3-phosphatidyltransferase (PGS1, P25578); Phosphatidate cytidylyltransferase, mitochondrial (TAM41, P53230); Phosphatidylglycerophosphatase GEP4, mitochondrial (GEP4, P38812); Protein UPS1, mitochondrial (UPS1, Q05776); Mitochondrial distribution and morphology protein 34 (MDM34, P53083); Phosphatidate cytidylyltransferase (CDS1, P38221); Mitochondrial distribution and morphology protein 35 (MDM35, O60200); Maintenance of mitochondrial morphology protein 1 (MMM1, P41800); Mitochondrial distribution and morphology protein 10 (MDM10, P18409); Mitochondrial distribution and morphology protein 12 (MDM12, Q92328); Cardiolipin synthase (CMP-forming) (CRD1, Q07560); lipase Cldp1 (CENPK1137D_3078, N1P9W4); transacylase Taz1p (CENPK1137D_1833, N1NWI7)

Metabolites
(2E)-Hexadecenoyl-CoA; 1-MLCL(0:0/10:0/15:0/20:1(13Z)); 1-palmitoylglycerol 3-phosphate; 2-MLCL(16:0/16:0/16:0/0:0); CDP-DG(10:0/15:0); CDP-DG(20:1(13Z)/27:1(9Z)); CL(10:0/15:0/20:1(13Z)/27:1(9Z)); Coenzyme A; Cytidine monophosphate; Cytidine triphosphate; Glycerol 3-phosphate; Glycerone phosphate; Hydrogen Ion; NADP; NADPH; PA(10:0/15:0); PG(16:0/16:0); PGP(16:0/16:0); Palmityl-CoA; Phosphate; Pyrophosphate; Water

Reactions
1. Hydrogen Ion + Glycerone phosphate + NADPH => NADP + Glycerol 3-phosphate
2. (2E)-Hexadecenoyl-CoA + Glycerol 3-phosphate => Coenzyme A + 1-palmitoylglycerol 3-phosphate; catalysed by Glycerol-3-phosphate O-acyltransferase (GPT2, SCT1)
3. Palmityl-CoA + 1-palmitoylglycerol 3-phosphate => Coenzyme A + PA(10:0/15:0); catalysed by oleoyl-CoA: lysophosphatidate acyltransferase (LOA1, ALE1, TGL4, SLC1, TGL5)
4. Transport: PA(10:0/15:0) [Endoplasmic Reticulum] => PA(10:0/15:0) [Mitochondrial Outer Membrane]; transporter: ERMES COMPLEX (MMM1, MDM12, MDM10, MDM34)
5. Transport: PA(10:0/15:0) [Mitochondrial Outer Membrane] => PA(10:0/15:0) [Inner Membrane]; transporter: Ups1/Mdm35p heterodimer (UPS1, MDM35)
6. PA(10:0/15:0) + Cytidine triphosphate + Hydrogen Ion => CDP-DG(10:0/15:0) + Pyrophosphate; catalysed by Phosphatidate cytidylyltransferase (CDS1, TAM41); EC 2.7.7.41
7. CDP-DG(10:0/15:0) + Glycerol 3-phosphate => Cytidine monophosphate + PGP(16:0/16:0) + Hydrogen Ion; catalysed by CDP-diacylglycerol--glycerol-3-phosphate 3-phosphatidyltransferase (PGS1); EC 2.7.8.5
8. Water + PGP(16:0/16:0) => PG(16:0/16:0) + Phosphate; catalysed by Phosphatidylglycerophosphatase GEP4, mitochondrial (GEP4); EC 3.1.3.27
9. CDP-DG(20:1(13Z)/27:1(9Z)) + PG(16:0/16:0) => Cytidine monophosphate + Hydrogen Ion + CL(10:0/15:0/20:1(13Z)/27:1(9Z)); catalysed by Cardiolipin synthase (CMP-forming) (CRD1); EC 2.7.8.41
10. CL(10:0/15:0/20:1(13Z)/27:1(9Z)) => CL(10:0/15:0/20:1(13Z)/27:1(9Z)) (the change is not specified)
11. CL(10:0/15:0/20:1(13Z)/27:1(9Z)) => 1-MLCL(0:0/10:0/15:0/20:1(13Z)); catalysed by lipase Cldp1 (CENPK1137D_3078)
12. 1-MLCL(0:0/10:0/15:0/20:1(13Z)) => 2-MLCL(16:0/16:0/16:0/0:0)
13. 2-MLCL(16:0/16:0/16:0/0:0) => 2-MLCL(16:0/16:0/16:0/0:0) (the change is not specified)
14. 2-MLCL(16:0/16:0/16:0/0:0) => CL(10:0/15:0/20:1(13Z)/27:1(9Z)); catalysed by transacylase Taz1p (CENPK1137D_1833)

References
PMID 8196651, PMID 7961476, PMID 15210723, PMID 7476212, PMID 8789261, PMID 9169874, PMID 11544256, PMID 8196765, PMID 24374639, PMID 7608137, PMID 1332308, PMID 8972579, PMID 8203164